Pentose phosphate pathway in Streptococcus mutans U2B
Subsystem of AGORA2 Streptococcus mutans U2B, a genome-scale metabolic model of Streptococcus mutans U2B, version 2.01. It holds 13 reactions and 15 genes.

1. ATP:Sedoheptulose 1-Phosphotransferase (HMR_9800), EC 2.7.1.3
   Sedoheptulose + ATP <=> Sedoheptulose 1-phosphate + ADP + proton  (cytosol)
   Genes: SMU101_RS07615
   KEGG R03819

2. Phosphopentomutase (PPM), EC 5.4.2.-, 5.4.2.2, 5.4.2.7
   alpha-D-Ribose 1-phosphate <=> alpha-D-Ribose 5-phosphate  (cytosol)
   Genes: WP_002263210.1 or SMU101_RS02740
   MetaNetX MNXR103115

3. Phosphoribosylpyrophosphate Synthetase (PRPPS), EC 2.7.6.1
   ATP + alpha-D-Ribose 5-phosphate <=> AMP + proton + 5-Phospho-alpha-D-ribose 1-diphosphate  (cytosol)
   Genes: SMU101_RS07260 or SMU101_RS03090
   MetaNetX MNXR103215

4. Ribose-5-Phosphate Isomerase (RPI), EC 5.3.1.6
   alpha-D-Ribose 5-phosphate <=> D-ribulose 5-phosphate(2-)  (cytosol)
   Genes: SMU101_RS02745 or WP_002263209.1
   MetaNetX MNXR104084

5. Ribulose 5-Phosphate 3-Epimerase (RPE), EC 5.1.3.1
   D-ribulose 5-phosphate(2-) <=> D-xylulose 5-phosphate(2-)  (cytosol)
   Genes: (SMU101_RS06235 or WP_002262497.1) or (WP_002263085.1 or SMU101_RS03355)
   KEGG R01529; MetaNetX MNXR104083

6. Transketolase (TKT1), EC 2.2.1.1
   alpha-D-Ribose 5-phosphate + D-xylulose 5-phosphate(2-) <=> Glyceraldehyde 3-phosphate + Sedoheptulose 7-phosphate  (cytosol)
   Genes: 857106.3.1679_42.peg
   MetaNetX MNXR104868

7. 2-Deoxy-D-ribose-5-phosphate acetaldehyde-lyase (DRPAr), EC 4.1.2.4
   2-deoxy-D-ribose 5-phosphate(2-) <=> Acetaldehyde + Glyceraldehyde 3-phosphate  (cytosol)
   Genes: SMU101_RS07600
   MetaNetX MNXR50871

8. Transketolase (TKT2), EC 2.2.1.1
   D-Erythrose 4-phosphate + D-xylulose 5-phosphate(2-) <=> D-Fructose 6-phosphate + Glyceraldehyde 3-phosphate  (cytosol)
   Genes: 857106.3.1679_42.peg
   KEGG R01830; MetaNetX MNXR104869

9. ATPSedoheptulose 7-phosphate 1-phosphotransferase (PFK_3), EC 2.7.1.11
   ATP + Sedoheptulose 7-phosphate => ADP + proton + Sedoheptulose 1,7-bisphosphate  (cytosol)
   Genes: SMU101_RS07890
   MetaNetX MNXR4174

10. Sedoheptulose 1,7-bisphosphate D-glyceraldehyde-3-phosphate-lyase (FBA3), EC 4.1.2.13
   Sedoheptulose 1,7-bisphosphate <=> Dihydroxyacetone phosphate + D-Erythrose 4-phosphate  (cytosol)
   Genes: SMU101_RS00980
   MetaNetX MNXR2186

11. Xylitol Dehydrogenase (D-Xyulose-Forming) (XYLTD_Dr), EC 1.1.1.9
   Nicotinamide adenine dinucleotide + xylitol <=> proton + Nicotinamide adenine dinucleotide - reduced + D-xylulose  (cytosol)
   MetaNetX MNXR84426

12. Xylulokinase (XYLK), EC 2.7.1.17
   ATP + D-xylulose => ADP + proton + D-xylulose 5-phosphate(2-)  (cytosol)
   KEGG R01639; MetaNetX MNXR105255

13. 2-Deoxy-D-Ribose 1-Phosphate 1, 5-Phosphomutase Ec:5.4.2.7 (r0570)
   2-Deoxy-D-ribose 1-phosphate <=> 2-deoxy-D-ribose 5-phosphate(2-)  (cytosol)
   Genes: SMU101_RS02740 or WP_002263210.1
   MetaNetX MNXR4396